Path2Models BMID000000141728: Starch and sucrose metabolism
Organism: Methanosphaerula palustris (strain ATCC BAA-1556 / DSM 19958 / E1-9c)
6 reactions and 8 genes.
The model assigns no subsystems; reactions are grouped by the KEGG pathway of their KEGG reaction, so a group may be only a fragment of its pathway. Arrows are two-way because the pipeline did not curate directions.

- beta-D-fructofuranose 6-phosphate(2-) ⇌ alpha-D-glucose 6-phosphate(2-) in the intracellular. alpha-D-Glucose 6-phosphate ketol-isomerase (EC 5.3.1.9), encoded by MPAL_RS05995 [Mpal_1198] or MetaCyc_GI2F_1235_MONOMER. KEGG R02740.
- alpha-D-glucose 6-phosphate(2-) ⇌ alpha-D-glucose 1-phosphate(2-) in the intracellular. alpha-D-Glucose 1-phosphate 1,6-phosphomutase (EC 5.4.2.10, 5.4.2.2, 5.4.2.5, 5.4.2.6, 5.4.2.8), encoded by glmM [Mpal_0486] or MetaCyc_GI2F_320_MONOMER. KEGG R00959.
- H(+) + diphosphate(3-) + CDP-D-glucose(2-) ⇌ H(+) + CTP(3-) + alpha-D-glucose 1-phosphate(2-) in the intracellular. CTP:alpha-D-glucose-1-phosphate cytidylyltransferase (EC 2.7.7.33), encoded by rfbF [Mpal_2192] or MetaCyc_GI2F_2249_MONOMER. KEGG R00956.
- H(+) + alpha-D-glucose 6-phosphate(2-) + ADP ⇌ ATP + alpha-D-glucose in the intracellular. ATP:alpha-D-glucose 6-phosphotransferase (EC 2.7.1.1, 2.7.1.2), encoded by MPAL_RS07230 [Mpal_1453]. KEGG R01786.
- H2O + alpha-D-glucose 6-phosphate(2-) ⇌ phosphate + alpha-D-glucose in the intracellular. alpha-D-Glucose 6-phosphate phosphohydrolase (EC 3.1.3.9), encoded by MPAL_RS07230 [Mpal_1453]. KEGG R01788.
- H2O + Cellulose ⇌ cellobiose + Cellulose in the intracellular. 1,4-(1,3;1,4)-beta-D-Glucan 4-glucanohydrolase (EC 3.2.1.4, 3.2.1.91), encoded by MPAL_RS12030 [Mpal_2409]. KEGG R02886.

Genes: MPAL_RS05995, MetaCyc_GI2F_1235_MONOMER, glmM, MetaCyc_GI2F_320_MONOMER, MPAL_RS07230, MPAL_RS12030, rfbF, MetaCyc_GI2F_2249_MONOMER